Fructose and mannose metabolism in Homo sapiens
Subsystem of Generic genome-scale metabolic model of Homo sapiens (QuantitativeBiology/ai-hackathon-humangem), a genome-scale metabolic model of Homo sapiens. It holds 23 reactions and 27 genes.

reaction | equation | compartment | EC | gene rule | PMID
MAR00454: ATP:D-glyceraldehyde 3-phosphotransferase | ATP + glyceraldehyde → ADP + D-glyceraldehyde 3-phosphate + H+ | cytosol | 2.7.1.28 | - | 12125098
MAR02779: Aldehyde Reductase | D-glucitol + NAD+ ⇌ glucose + H+ + NADH | cytosol | 1.1.1.21 | - | 9537432
MAR04316: D-Glucitol:NADP+ 1-oxidoreductase | D-glucitol + NADP+ ⇌ glucose + H+ + NADPH | cytosol | 1.1.1.21 | AKR1B1 | -
MAR04315: D-Glucitol:NAD+ 2-oxidoreductase | D-glucitol + NAD+ ⇌ fructose + H+ + NADH | cytosol | 1.1.1.14 | SORD | -
MAR04310: ATP:D-fructose 1-phosphotransferase | ATP + fructose → ADP + fructose-1-phosphate + H+ | cytosol | 2.7.1.3 | KHK | 2996495, 7833921
MAR04356: D-fructose 1-phosphate D-glyceraldehyde-3-phosphate-lyase | DHAP + glyceraldehyde ⇌ fructose-1-phosphate | cytosol | 4.1.2.13 | ALDOC or ALDOB or ALDOA | 5114731, 5655259, 6054986
MAR04318: fructose phosphorylation | ATP + fructose → ADP + fructose-3-phosphate + H+ | cytosol | 2.7.1.- | FN3K or FGGY | -
MAR04319: ATP:D-fructose 6-phosphotransferase | ATP + fructose → ADP + fructose-6-phosphate + H+ | cytosol | 2.7.1.1 | HKDC1 or HK1 or HK2 or HK3 | 16906315, 7061426, 7150652, 8717435
MAR04297: 6-phosphofructo-2-kinase (fructose-6-phosphate) | ATP + fructose-6-phosphate → ADP + fructose-2,6-bisphosphate + H+ | cytosol | 2.7.1.105 | PFKFB4 or PFKFB2 or PFKFB1 or PFKFB3 | 7506254, 7688733
MAR04706: beta-D-fructose-2,6-bisphosphate 2-phosphohydrolase | fructose-2,6-bisphosphate + H2O → fructose-6-phosphate + Pi | cytosol | 3.1.3.46, 3.1.3.11 | TIGAR or PFKFB4 or PFKFB2 or PFKFB1 or PFKFB3 | 11245921, 12379646, 15170386, 15581487, 16316985, 2837207
MAR04383: D-mannose-6-phosphate aldose-ketose-isomerase | fructose-6-phosphate ⇌ mannose-6-phosphate | cytosol | 5.3.1.8 | MPI | 10571009, 12231825, 15033941, 2085314, 7702210, 8381960
MAR04385: D-mannose 6-phosphate 1,6-phosphomutase | mannose-6-phosphate → mannose-1-phosphate | cytosol | 5.4.2.8 | PMM1 or PMM2 | 10593562, 12889654, 15361947
MAR04320: FAM20B glycosaminoglycan xylosylkinase (mannose-1-phosphate) | ATP + mannose-1-phosphate → ADP + D-mannose-1,6-bisphosphate + H+ | cytosol | 2.7.1.- | FAM20B | 10085245
MAR04386: GDP:D-mannose-1-phosphate guanylyltransferase | GDP + H+ + mannose-1-phosphate → GDP-mannose + Pi | cytosol | 2.7.7.22, 2.7.7.13 | GMPPA and GMPPB | 13876695
MAR04399: GDP-alpha-D-mannose 4,6-hydro-lyase (GDP-4-dehydro-alpha-D-rhamnose-forming) | GDP-mannose → GDP-4-dehydro-6-deoxy-D-mannose + H2O | cytosol | 4.2.1.47 | GMDS | 9893952
MAR04400: GDP-L-fucose:NADP+ 4-oxidoreductase (3,5-epimerizing) | GDP-4-dehydro-6-deoxy-D-mannose + H+ + NADH → GDP-L-fucose + NAD+ | cytosol | 1.1.1.271 | GFUS | 10410995, 2428310, 9603974
MAR08768: GDP-L-fucose:NADP+ 4-oxidoreductase (3,5-epimerizing) | GDP-4-dehydro-6-deoxy-D-mannose + H+ + NADPH → GDP-L-fucose + NADP+ | cytosol | 1.1.1.271 | GFUS | -
MAR04387: GTP:alpha-D-mannose-1-phosphate guanylyltransferase | GTP + H+ + mannose-1-phosphate → GDP-mannose + PPi | cytosol | 2.7.7.13 | GMPPA and GMPPB | 10025667, 8549746, 9451026
MAR04317: FAM20B glycosaminoglycan xylosylkinase (D-glucitol) | ATP + D-glucitol → ADP + H+ + sorbitol-3-phosphate | cytosol | 2.7.1.- | FAM20B | 2211634
MAR04402: ATP:6-deoxy-L-galactose 1-phosphotransferase | 6-deoxy-L-galactose + ATP ⇌ ADP + H+ + L-fucose-1-phosphate | cytosol | 2.7.1.52 | FCSK | 12056818, 12413479
MAR04401: GTP:beta-L-fucose-1-phosphate guanylyltransferase | GTP + H+ + L-fucose-1-phosphate → GDP-L-fucose + PPi | cytosol | 2.7.7.30 | FPGT | 5646162, 6251080
MAR04403: L-fucose aldose-ketose-isomerase | 6-deoxy-L-galactose → L-fuculose | cytosol | 5.3.1.25 | - | 457669, 5050937
MAR04490: ATP:D-mannose 6-phosphotransferase | ATP + mannose → ADP + H+ + mannose-6-phosphate | cytosol | 2.7.1.1 | HKDC1 or HK1 or HK2 or HK3 | 16906315, 7061426, 7150652, 8717435

Genes: PFKFB4, PFKFB2, PFKFB1, PFKFB3, KHK, SORD, AKR1B1, FAM20B, FN3K, FGGY, HKDC1, HK1, HK2, HK3, ALDOC, ALDOB, ALDOA, MPI, PMM1, PMM2, GMPPA, GMPPB, GMDS, GFUS, FPGT, FCSK, TIGAR